One subsystem of 53346.53 (emmamglass/Bacterial_Pathogens_GENRE_Database), a genome-scale metabolic model of Enterococcus mundtii: 15 reactions and 17 genes.
The model file names no subsystems; reactions are grouped by the subsystem or pathway that their identifiers have in BiGG, VMH, KEGG or MetaCyc, so a group may be only a fragment of its pathway.
Identifiers like emu:EMQU_0708 are KEGG genes, often of other species, which seem to stand in for this genome's matching genes.

- Glycerophosphoethanolamine + H2O => Glycerol-3-phosphate + Aminoethanol + H+ in the cytosol. Glycerophosphodiester phosphodiesterase (Glycerophosphoethanolamine) (EC 3.1.4.2, 3.1.4.46), encoded by emu:EMQU_0708 or eft:M395_05330.
- NAD + Glycerol-3-phosphate <=> NADH + H+ + Glycerone-phosphate in the cytosol. 1.1.1.8-RXN (EC 1.1.1.94), encoded by emu:EMQU_1949 or emu:EMQU_0647.
- NADP + Glycerol-3-phosphate <=> NADPH + H+ + Glycerone-phosphate in the cytosol. Glycerol-3-Phosphate Dehydrogenase (Nad(P)+)-(Nadp) (EC 1.1.1.94), encoded by emu:EMQU_1949 or emu:EMQU_0647.
- CDP-diacylglycerol + Glycerol-3-phosphate <=> Phosphatidylglycerophosphate + CMP + H+ in the cytosol. CDPdiacylglycerol:sn-glycerol-3-phosphate 3-phosphatidyltransferase (EC 2.7.8.5), encoded by emu:EMQU_2755.
- H2O + Phosphatidylglycerophosphate <=> Phosphate + Phosphatidylglycerol in the cytosol. Phosphatidylglycerophosphate phosphohydrolase (EC 3.1.3.27), encoded by bcl:ABC3193.
- CDP-diacylglycerol + Phosphatidylglycerol <=> Cardiolipin + CMP + H+ in the cytosol. Cdp-Diacylglycerol:Phosphatidylglycerol 3-Phosphatidyltransferase (EC 2.7.8.-), encoded by emu:EMQU_0369.
- 2 Phosphatidylglycerol <=> Glycerol + Cardiolipin in the cytosol. cardiolipin synthase (EC 2.7.8.-), encoded by emu:EMQU_0488 or emu:EMQU_1964 or emu:EMQU_1040.
- O2 + Glycerol-3-phosphate => H2O2 + Glycerone-phosphate in the cytosol. Glycerol-3-Phosphate Oxidase (EC 1.1.3.21), encoded by emu:EMQU_0358.
- CTP + Glycerol-3-phosphate <=> PPi + CDPglycerol in the cytosol. CTP:sn-glycerol-3-phosphate cytidylyltransferase (EC 2.7.7.39), no gene assigned.
- Aminoethanol => NH3 + Acetaldehyde in the cytosol. Ethanolamine Ammonia-Lyase (Acetaldehyde-Forming) (EC 4.3.1.7), encoded by emu:EMQU_2208 or emu:EMQU_2210 or emu:EMQU_2209.
- Phosphatidylethanolamine + H2O <=> H+ + Aminoethanol + 1,2-diacyl-sn-glycerol 3-phosphate in the cytosol. Phosphatidylethanolamine phosphatidohydrolase (EC 3.1.4.4), encoded by dwd:DSCW_55880.
- Lecithin + H2O <=> H+ + Choline + 1,2-diacyl-sn-glycerol 3-phosphate in the cytosol. Phosphatidylcholine phosphatidohydrolase (EC 3.1.4.4), encoded by dwd:DSCW_55880.
- CTP + 1,2-diacyl-sn-glycerol 3-phosphate <=> PPi + CDP-diacylglycerol in the cytosol. CTP:phosphatidate cytidyltransferase (EC 2.7.7.41), encoded by emu:EMQU_1681.
- Glycerophosphocholine + H2O => Choline + H+ + Glycerol-3-phosphate in the cytosol. Sn-Glycero-3-Phosphocholine Glycerophosphohydrolase (EC 3.1.4.2, 3.1.4.46), encoded by emu:EMQU_0708 or eft:M395_05330.
- ps_BS + H+ <=> CO2 + Phosphatidylethanolamine in the cytosol. Phsophatidyl-L-serine carboxy-lyase (EC 4.1.1.65), encoded by tth:TT_C0815.

Genes: emu:EMQU_0708, eft:M395_05330, emu:EMQU_2208, emu:EMQU_2210, emu:EMQU_2209, emu:EMQU_1949, emu:EMQU_0647, dwd:DSCW_55880, emu:EMQU_2755, tth:TT_C0815, emu:EMQU_0369, emu:EMQU_0488, emu:EMQU_1964, emu:EMQU_1040, emu:EMQU_0358, bcl:ABC3193, emu:EMQU_1681

Subsystem: Glycerophospholipid metabolism